AGORA2 Cronobacter sakazakii ES713: Terpenoid backbone biosynthesis
Organism: Cronobacter sakazakii ES713
22 reactions and 20 genes.

reaction | equation | compartment | EC | gene rule | PMID
DXPS: 1-deoxy-D-xylulose 5-phosphate synthase | Glyceraldehyde 3-phosphate + H+ + Pyruvate => CO2 + 1-deoxy-D-xylulose 5-phosphate | cytosol | 4.1.3.37 | 1045857.3.2786.peg | -
DXPRIr: 1-deoxy-D-xylulose reductoisomerase, reversible | 1-deoxy-D-xylulose 5-phosphate + H+ + NADPH <=> 2-C-methyl-D-erythritol 4-phosphate + NADP+ | cytosol | 1.1.1.267 | GS3_RS10345 or WP_004386135.1 | -
MEPCT: 2-C-methyl-D-erythritol 4-phosphate cytidylyltransferase | 2-C-methyl-D-erythritol 4-phosphate + CTP + H+ => 4-(cytidine 5-diphospho)-2-C-methyl-D-erythritol + Diphosphate | cytosol | 2.7.7.60 | GS3_RS09520 or WP_004387923.1 | -
CDPMEK: 4-(cytidine 5-diphospho)-2-C-methyl-D-erythritol kinase | 4-(cytidine 5-diphospho)-2-C-methyl-D-erythritol + ATP => 2-phospho-4-(cytidine 5-diphospho)-2-C-methyl-D-erythritol + ADP + H+ | cytosol | 2.7.1.148 | GS3_RS20240 | -
MECDPS: 2-C-methyl-D-erythritol 2,4-cyclodiphosphate synthase | 2-phospho-4-(cytidine 5-diphospho)-2-C-methyl-D-erythritol => 2-C-methyl-D-erythritol 2,4-cyclodiphosphate + CMP | cytosol | 4.6.1.12 | GS3_RS09525 or ispF | -
MECDPDH2: 2C-methyl-D-erythritol 2,4 cyclodiphosphate dehydratase | 2-C-methyl-D-erythritol 2,4-cyclodiphosphate + NADH => 1-hydroxy-2-methyl-2-(E)-butenyl 4-diphosphate + H2O + NAD+ | cytosol | 1.17.7.1 | GS3_RS01545 | -
DMPPS: 1-hydroxy-2-methyl-2-(E)-butenyl 4-diphosphate reductase (dmpp) | 1-hydroxy-2-methyl-2-(E)-butenyl 4-diphosphate + H+ + NADH => Dimethylallyl diphosphate + H2O + NAD+ | cytosol | 1.17.1.2 | GS3_RS11060 or WP_004386254.1 | -
DMADPMAT: Dimethylallyl-diphosphate:aspulvinone-E dimethylallyltransferase | Aspulvinone E + 2 Dimethylallyl diphosphate <=> Aspulvinone H + 2 Diphosphate | cytosol | - | GS3_RS07490 | -
DMPPS2r: 4-hydroxy-3-methylbut-2-enyl diphosphate reductase (NADP), reversible | 1-hydroxy-2-methyl-2-(E)-butenyl 4-diphosphate + H+ + NADPH <=> Dimethylallyl diphosphate + H2O + NADP+ | cytosol | 1.17.1.2 | WP_004386254.1 or GS3_RS11060 | -
LCNGDMAT: dimethylallyl-diphosphate:leachianone-G 2-dimethylallyltransferase | Dimethylallyl diphosphate + Leachianone G <=> Diphosphate + Sophoraflavanone G | cytosol | - | GS3_RS07880 | -
NGNDMAT: dimethylallyl-diphosphate:naringenin 8-dimethylallyltransferase | Dimethylallyl diphosphate + Naringenin <=> Flavaprenin + Diphosphate | cytosol | - | WP_004385734.1 or GS3_RS03595 | -
IPDPS: 1-hydroxy-2-methyl-2-(E)-butenyl 4-diphosphate reductase (ipdp) | 1-hydroxy-2-methyl-2-(E)-butenyl 4-diphosphate + H+ + NADH => H2O + Isopentenyl diphosphate + NAD+ | cytosol | 1.17.1.2 | WP_004386254.1 or GS3_RS11060 | -
GGTT: geranylgeranyltranstransferase | 2-trans,6-trans,10-trans-geranylgeranyl diphosphate(3-) + Isopentenyl diphosphate => all-trans-Pentaprenyl diphosphate + Diphosphate | cytosol | 2.5.1.81 | WP_071602564.1 or GS3_RS12345 | -
PPTT: trans-pentaprenyltranstransferase | Isopentenyl diphosphate + all-trans-Pentaprenyl diphosphate => all-trans-Hexaprenyl diphosphate + Diphosphate | cytosol | 2.5.1.90 | GS3_RS12345 or WP_071602564.1 | -
HEXTT: trans-hexaprenyltranstransferase | all-trans-Hexaprenyl diphosphate + Isopentenyl diphosphate => all-trans-Heptaprenyl diphosphate + Diphosphate | cytosol | 2.5.1.30 | GS3_RS12345 or WP_071602564.1 | -
HETT: all-trans-Heptaprenyltransferase | all-trans-Heptaprenyl diphosphate + Isopentenyl diphosphate => all-trans-Octaprenyl diphosphate + Diphosphate | cytosol | 2.5.1.90 | GS3_RS12345 or WP_071602564.1 | -
IPDPS2: isopentenyl-diphosphateNAD(P)+ oxidoreductase | 1-hydroxy-2-methyl-2-(E)-butenyl 4-diphosphate + H+ + NADPH => H2O + Isopentenyl diphosphate + NADP+ | cytosol | 1.17.1.2 | WP_004386254.1 or GS3_RS11060 | -
GGT: geranylgeranyltransferase | 2 2-trans,6-trans,10-trans-geranylgeranyl diphosphate(3-) <=> Prephytoene diphosphate + Diphosphate | cytosol | 2.5.1.32 | GS3_RS08560 or WP_015386345.1 | -
PPHTDK: geranylgeranyltransferase | Prephytoene diphosphate <=> Phytoene + Diphosphate | cytosol | 2.5.1.32 | WP_015386345.1 or GS3_RS08560 | -
PPHTDT: geranylgeranyltransferase | Prephytoene diphosphate <=> 15-cis-Phytoene + Diphosphate | cytosol | 2.5.1.32 | WP_015386345.1 or GS3_RS08560 | -
PCYSOR: S-prenyl-L-cysteine:oxygen oxidoreductase | H2O + O2 + Prenyl-L-cysteine => L-cysteine + Hydrogen peroxide + Prenal | cytosol | - | WP_004387565.1 | -
SDPNPT: solanesyl-diphosphate:4-hydroxybenzoate nonaprenyltransferase | 4-hydroxybenzoate + all-trans-Nonaprenyl diphosphate; solanesyl diphosphate <=> Nonaprenyl-4-hydroxybenzoate + Diphosphate | cytosol | - | GS3_RS07490 | -